UTP and CTP dephosphorylation II in an organism or community that the file does not name
Subsystem of bin_019 (David-Lee86/min-com-choc), a genome-scale metabolic model of an organism or community that the file does not name. It holds 3 reactions and 2 genes.

reaction | equation | compartment | EC | gene rule | PMID
UTP:ammonia ligase(ADP-forming) | ATP + UTP + L-glutamine + H2O → 2 H+ + ADP + phosphate + CTP + L-glutamate | cytosol | - | (bin_019_contig8_19546_21228_-) or (bin_019_contig31_152012_152593_-) | -
ATP diphosphohydrolase (phosphate-forming) | 2 H2O + CTP → 2 H+ + 2 phosphate + CMP | cytosol | - | - | -
UTP diphosphohydrolase | 2 H2O + UTP → 2 H+ + 2 phosphate + UMP | cytosol | - | - | -

Genes: bin_019_contig8_19546_21228_-, bin_019_contig31_152012_152593_-